One subsystem of AGORA2 Streptococcus agalactiae GB00984, a genome-scale metabolic model of Streptococcus agalactiae GB00984, version 2.01: 11 reactions and 11 genes.

1. adenylsuccinate lyase, EC 4.3.2.2
   N6-(1,2-Dicarboxyethyl)-AMP <-> AMP + Fumarate  (cytosol)
   Genes: (WP_000572887.1 or SAG0375_RS117275) or (SAG0375_RS117275 or WP_000572887.1)

2. adenylosuccinate lyase, EC 4.3.2.2
   (S)-2-[5-Amino-1-(5-phospho-D-ribosyl)imidazole-4-carboxamido]succinate <-> 5-Amino-1-(5-Phospho-D-ribosyl)imidazole-4-carboxamide + Fumarate  (cytosol)
   Genes: (SAG0375_RS117275 or WP_000572887.1) or (SAG0375_RS117275 or WP_000572887.1)

3. Phosphoribosylaminoimidazolecarboxamide Formyltransferase, EC 2.1.2.3
   10-Formyltetrahydrofolate + 5-Amino-1-(5-Phospho-D-ribosyl)imidazole-4-carboxamide <-> 5-Formamido-1-(5-phospho-D-ribosyl)imidazole-4-carboxamide + 5,6,7,8-Tetrahydrofolate  (cytosol)
   Genes: 1154966.3.978_12.peg

4. IMP Cyclohydrolase, EC 2.1.2.3, 3.5.4.10
   H2O + IMP <-> 5-Formamido-1-(5-phospho-D-ribosyl)imidazole-4-carboxamide  (cytosol)
   Genes: 1154966.3.978_12.peg

5. Glutamine Phosphoribosyldiphosphate Amidotransferase, EC 2.4.2.14
   L-glutamine + H2O + 5-Phospho-alpha-D-ribose 1-diphosphate -> L-glutamate + Diphosphate + 5-Phospho-beta-D-ribosylamine  (cytosol)
   Genes: 1154966.3.982.peg

6. phosphoribosylglycinamide synthetase, EC 6.3.4.13
   ATP + Glycine + 5-Phospho-beta-D-ribosylamine -> ADP + N1-(5-Phospho-D-ribosyl)glycinamide + H+ + phosphate  (cytosol)
   Genes: 1154966.3.965.peg

7. phosphoribosylglycinamide formyltransferase, irreversible, EC 2.1.2.2
   10-Formyltetrahydrofolate + N1-(5-Phospho-D-ribosyl)glycinamide -> N2-Formyl-N1-(5-phospho-D-ribosyl)glycinamide + H+ + 5,6,7,8-Tetrahydrofolate  (cytosol)
   Genes: 1154966.3.980_3.peg

8. Phosphoribosylformylglycinamidine Synthase, EC 6.3.5.3
   ATP + N2-Formyl-N1-(5-phospho-D-ribosyl)glycinamide + L-glutamine + H2O -> ADP + 2-(Formamido)-N1-(5-phospho-D-ribosyl)acetamidine + L-glutamate + H+ + phosphate  (cytosol)
   Genes: 1154966.3.983_5_6.peg or 1154966.3.983_5_6.peg

9. phosphoribosylaminoimidazole synthase, EC 6.3.3.1
   ATP + 2-(Formamido)-N1-(5-phospho-D-ribosyl)acetamidine -> ADP + 5-amino-1-(5-phospho-D-ribosyl)imidazole + 2 H+ + phosphate  (cytosol)
   Genes: 1154966.3.981_8.peg

10. Phosphoribosylaminoimidazole carboxylase, EC 4.1.1.21
   5-amino-1-(5-phospho-D-ribosyl)imidazole + ATP + Bicarbonate -> 5-amino-1-(5-phospho-D-ribosyl)imidazole-4-carboxylate + ADP + H+ + phosphate  (cytosol)
   Genes: 1154966.3.963_9.peg or 1154966.3.964_22.peg

11. phosphoribosylaminoimidazolesuccinocarboxamide synthase, EC 6.3.2.6
   5-amino-1-(5-phospho-D-ribosyl)imidazole-4-carboxylate + L-aspartate + ATP -> (S)-2-[5-Amino-1-(5-phospho-D-ribosyl)imidazole-4-carboxamido]succinate + ADP + H+ + phosphate  (cytosol)
   Genes: 1154966.3.984_10.peg

Subsystem: Purine synthesis